GCA_023347275.1 (dienerlab/2026_strain_course): methylgallate degradation
Organism: an organism or community that the file does not name
4 reactions and 4 genes.

- H+ + Oxaloacetate => CO2 + Pyruvate in the cytosol. oxaloacetate carboxy-lyase (pyruvate-forming) (EC 4.1.1.112), encoded by CP094468_1_1340 or CP094468_1_1412 or CP094468_1_1462 or CP094468_1_348.
- (2R)-2-hydroxy-4-oxopentanedioate <=> Pyruvate + Glyoxalate in the cytosol. D-4-Hydroxy-2-oxoglutarate glyoxylate-lyase (EC 4.1.1.112), encoded by CP094468_1_1340 or CP094468_1_1412 or CP094468_1_1462.
- H+ + enol-Oxaloacetate => CO2 + Pyruvate in the cytosol. 2-Hydroxyethylenedicarboxylate carboxy-lyase (pyruvate-forming) (EC 4.1.1.112), encoded by CP094468_1_1340 or CP094468_1_1412 or CP094468_1_1462.
- H+ + Methyloxaloacetate => CO2 + 2-Oxobutyrate in the cytosol. methyloxaloacetate carboxy-lyase (2-oxobutanoate-forming) (EC 4.1.1.112), encoded by CP094468_1_1340 or CP094468_1_1412 or CP094468_1_1462.